mutant_pgi (IdunBurgos/SteadierCom-Case-Studies): Reactions with no subsystem (part 1 of 2)
Organism: an organism or community that the file does not name
329 reactions and 13 genes.

1. Phosphate exchange (EX_pi_e)
   Phosphate =>  (extracellular space)
   Rhea 32824, 32826; MetaNetX MNXR102871

2. CO2 exchange (EX_co2_e)
   CO2 =>  (extracellular space)
   MetaNetX MNXR96810

3. L-Methionine exchange (EX_met__L_e)
   L-Methionine =>  (extracellular space)
   MetaNetX MNXR101493

4. L-Methionine S-oxide exchange (EX_metsox_S__L_e)
   L-Methionine Sulfoxide =>  (extracellular space)
   MetaNetX MNXR101483

5. N-Acetyl-D-glucosamine exchange (EX_acgam_e)
   N-Acetyl-D-glucosamine =>  (extracellular space)
   MetaNetX MNXR95252

6. Cellobiose exchange (EX_cellb_e)
   Cellobiose =>  (extracellular space)
   MetaNetX MNXR96760

7. L-Carnitine exchange (EX_crn_e)
   L-Carnitine =>  (extracellular space)
   Rhea 34962, 34960; MetaNetX MNXR96906

8. Hypoxanthine exchange (EX_hxan_e)
   Hypoxanthine =>  (extracellular space)
   MetaNetX MNXR100749

9. L-Isoleucine exchange (EX_ile__L_e)
   L-Isoleucine =>  (extracellular space)
   MetaNetX MNXR100824

10. Fe3+ exchange (EX_fe3_e)
   Iron (Fe3+) =>  (extracellular space)
   Rhea 34973, 34972; MetaNetX MNXR99522

11. L-Lactate exchange (EX_lac__L_e)
   L-Lactate =>  (extracellular space)
   Rhea 34989, 34988; MetaNetX MNXR100999

12. L-Leucine exchange (EX_leu__L_e)
   L-Leucine =>  (extracellular space)
   MetaNetX MNXR101057

13. D-Gluconate exchange (EX_glcn_e)
   D-Gluconate =>  (extracellular space)
   MetaNetX MNXR100210

14. Nitrate exchange (EX_no3_e)
   Nitrate =>  (extracellular space)
   Rhea 34924, 34926; MetaNetX MNXR101992

15. H+ exchange (EX_h_e)
   H+ =>  (extracellular space)
   Rhea 34980, 34981; MetaNetX MNXR100765

16. Ornithine exchange (EX_orn_e)
   Ornithine =>  (extracellular space)
   MetaNetX MNXR102223

17. L-Glutamine exchange (EX_gln__L_e)
   L-Glutamine =>  (extracellular space)
   MetaNetX MNXR100259

18. L-Proline exchange (EX_pro__L_e)
   L-Proline =>  (extracellular space)
   MetaNetX MNXR103213

19. D-Mannose exchange (EX_man_e)
   D-Mannose =>  (extracellular space)
   MetaNetX MNXR101402

20. Adenine exchange (EX_ade_e)
   Adenine =>  (extracellular space)
   MetaNetX MNXR95445

21. Mn2+ exchange (EX_mn2_e)
   Manganese =>  (extracellular space)
   Rhea 28702, 28699; MetaNetX MNXR101670

22. 4-Aminobutanoate exchange (EX_4abut_e)
   4-Aminobutanoate =>  (extracellular space)
   Rhea 35035, 35036; MetaNetX MNXR94993

23. Acetate exchange (EX_ac_e)
   Acetate =>  (extracellular space)
   Rhea 27817, 27814; MetaNetX MNXR95431

24. 2-Oxoglutarate exchange (EX_akg_e)
   2-Oxoglutarate =>  (extracellular space)
   MetaNetX MNXR95663

25. L-Arginine exchange (EX_arg__L_e)
   L-Arginine =>  (extracellular space)
   Rhea 32145, 32143; MetaNetX MNXR95951

26. Succinate exchange (EX_succ_e)
   Succinate =>  (extracellular space)
   MetaNetX MNXR104619

27. Thymidine exchange (EX_thymd_e)
   Thymidine =>  (extracellular space)
   MetaNetX MNXR104821

28. D-Ribose exchange (EX_rib__D_e)
   D-Ribose =>  (extracellular space)
   MetaNetX MNXR104036

29. L-Tyrosine exchange (EX_tyr__L_e)
   L-Tyrosine =>  (extracellular space)
   MetaNetX MNXR105002

30. Cytidine exchange (EX_cytd_e)
   Cytidine =>  (extracellular space)
   MetaNetX MNXR97043

31. Deoxycytidine exchange (EX_dcyt_e)
   Deoxycytidine =>  (extracellular space)
   MetaNetX MNXR97208

32. Fumarate exchange (EX_fum_e)
   Fumarate =>  (extracellular space)
   MetaNetX MNXR99715

33. D-Sorbitol exchange (EX_sbt__D_e)
   D-Sorbitol =>  (extracellular space)
   MetaNetX MNXR104288

34. L-Glutamate exchange (EX_glu__L_e)
   L-Glutamate =>  (extracellular space)
   MetaNetX MNXR100301

35. Guanine exchange (EX_gua_e)
   Guanine =>  (extracellular space)
   MetaNetX MNXR100465

36. Biotin exchange (EX_btn_e)
   Biotin <=>  (extracellular space)
   Rhea 28459, 28461; MetaNetX MNXR96333

37. Putrescine exchange (EX_ptrc_e)
   Putrescine =>  (extracellular space)
   MetaNetX MNXR103339

38. Spermidine exchange (EX_spmd_e)
   Spermidine =>  (extracellular space)
   Rhea 35040, 35039; MetaNetX MNXR104495

39. Thymine exchange (EX_thym_e)
   Thymine =>  (extracellular space)
   MetaNetX MNXR104853

40. Xanthosine exchange (EX_xtsn_e)
   Xanthosine =>  (extracellular space)
   MetaNetX MNXR105247

41. Fe2+ exchange (EX_fe2_e)
   Fe2+ =>  (extracellular space)
   Rhea 28488, 28487; MetaNetX MNXR99505

42. D-Glucose exchange (EX_glc__D_e)
   D-Glucose =>  (extracellular space)
   MetaNetX MNXR100188

43. Allantoin exchange (EX_alltn_e)
   Allantoin =>  (extracellular space)
   MetaNetX MNXR95771

44. Uracil exchange (EX_ura_e)
   Uracil =>  (extracellular space)
   Rhea 27320, 28622; MetaNetX MNXR105147

45. L-Valine exchange (EX_val__L_e)
   L-Valine =>  (extracellular space)
   Rhea 29706, 29703; MetaNetX MNXR105190

46. Xanthine exchange (EX_xan_e)
   Xanthine =>  (extracellular space)
   MetaNetX MNXR105226

47. Deoxyguanosine exchange (EX_dgsn_e)
   Deoxyguanosine =>  (extracellular space)
   MetaNetX MNXR97324

48. L-Arabinose exchange (EX_arab__L_e)
   L-Arabinose =>  (extracellular space)
   MetaNetX MNXR95913

49. D-Fructose exchange (EX_fru_e)
   D-Fructose =>  (extracellular space)
   MetaNetX MNXR99663

50. D-Galactose exchange (EX_gal_e)
   D-Galactose =>  (extracellular space)
   Rhea 34918, 34917; MetaNetX MNXR100025

51. D-Xylose exchange (EX_xyl__D_e)
   D-Xylose =>  (extracellular space)
   MetaNetX MNXR105270

52. Deoxyuridine exchange (EX_duri_e)
   Deoxyuridine =>  (extracellular space)
   MetaNetX MNXR97819

53. Formate exchange (EX_for_e)
   Formate =>  (extracellular space)
   Rhea 29681, 29680; MetaNetX MNXR99620

54. Glycine exchange (EX_gly_e)
   Glycine =>  (extracellular space)
   MetaNetX MNXR100371

55. H2 exchange (EX_h2_e)
   Hydrogen =>  (extracellular space)
   MetaNetX MNXR100495

56. L-Lysine exchange (EX_lys__L_e)
   L-Lysine =>  (extracellular space)
   MetaNetX MNXR101269

57. L-Serine exchange (EX_ser__L_e)
   L-Serine =>  (extracellular space)
   Rhea 35033, 35034; MetaNetX MNXR104354

58. Thiamin exchange (EX_thm_e)
   Thiamin <=>  (extracellular space)
   MetaNetX MNXR131128

59. L-Tryptophan exchange (EX_trp__L_e)
   L-Tryptophan =>  (extracellular space)
   MetaNetX MNXR104949

60. Deoxyinosine exchange (EX_din_e)
   Deoxyinosine =>  (extracellular space)
   MetaNetX MNXR97466

61. FMN exchange (EX_fmn_e)
   FMN =>  (extracellular space)
   MetaNetX MNXR124060

62. Oxidized glutathione exchange (EX_gthox_e)
   Oxidized glutathione =>  (extracellular space)
   MetaNetX MNXR100443

63. Trimethylamine N-oxide exchange (EX_tmao_e)
   Trimethylamine N-oxide =>  (extracellular space)
   MetaNetX MNXR104882

64. Acetaldehyde exchange (EX_acald_e)
   Acetaldehyde =>  (extracellular space)
   MetaNetX MNXR95212

65. Melibiose exchange (EX_melib_e)
   Melibiose =>  (extracellular space)
   MetaNetX MNXR138589

66. Sucrose exchange (EX_sucr_e)
   Sucrose =>  (extracellular space)
   MetaNetX MNXR104641

67. Trehalose exchange (EX_tre_e)
   Trehalose =>  (extracellular space)
   Rhea 17631, 17632; MetaNetX MNXR104933

68. Zinc exchange (EX_zn2_e)
   Zinc =>  (extracellular space)
   Rhea 29353, 29351; MetaNetX MNXR105280

69. Hexadecenoate (n-C16:1) exchange (EX_hdcea_e)
   Hexadecenoate (n-C16:1) =>  (extracellular space)
   MetaNetX MNXR99102

70. D-lactate exchange (EX_lac__D_e)
   D-Lactate =>  (extracellular space)
   MetaNetX MNXR97840

71. Tetradecenoate (n-C14:1) exchange (EX_ttdcea_e)
   Tetradecenoate (n-C14:1) =>  (extracellular space)
   MetaNetX MNXR99096

72. Hydrogen sulfide exchange (EX_h2s_e)
   Hydrogen sulfide =>  (extracellular space)
   MetaNetX MNXR100494

73. Reduced glutathione exchange (EX_gthrd_e)
   Reduced glutathione =>  (extracellular space)
   MetaNetX MNXR100449

74. Meso-2,6-Diaminoheptanedioate exchange (EX_26dap__M_e)
   Meso-2,6-Diaminoheptanedioate =>  (extracellular space)
   MetaNetX MNXR94741

75. N-Acetylneuraminate exchange (EX_acnam_e)
   N-Acetylneuraminate =>  (extracellular space)
   Rhea 28994, 28993; MetaNetX MNXR95292

76. AMP exchange (EX_amp_e)
   AMP =>  (extracellular space)
   MetaNetX MNXR95830

77. Dihydroxyacetone exchange (EX_dha_e)
   Dihydroxyacetone =>  (extracellular space)
   MetaNetX MNXR97367

78. L-Fucose exchange (EX_fuc__L_e)
   L-Fucose =>  (extracellular space)
   MetaNetX MNXR99704

79. D-Methionine exchange (EX_met__D_e)
   D-Methionine =>  (extracellular space)
   Rhea 34913, 34912; MetaNetX MNXR101473

80. L-tartrate exchange (EX_tartr__L_e)
   L-tartrate =>  (extracellular space)
   MetaNetX MNXR104724

81. Taurine exchange (EX_taur_e)
   Taurine =>  (extracellular space)
   MetaNetX MNXR104733

82. Maltopentaose exchange (EX_maltpt_e)
   Maltopentaose =>  (extracellular space)
   MetaNetX MNXR101356

83. D-Glyceraldehyde exchange (EX_glyald_e)
   D-Glyceraldehyde =>  (extracellular space)
   MetaNetX MNXR100311

84. D-Glucuronate exchange (EX_glcur_e)
   D-Glucuronate =>  (extracellular space)
   MetaNetX MNXR100235

85. NMN exchange (EX_nmn_e)
   NMN =>  (extracellular space)
   Rhea 28485, 28483; MetaNetX MNXR101972

86. Urea exchange (EX_urea_e)
   Urea =>  (extracellular space)
   Rhea 32802, 32799; MetaNetX MNXR105156

87. D-fructose 6-phosphate exchange (EX_f6p_e)
   D-Fructose 6-phosphate =>  (extracellular space)
   MetaNetX MNXR99076

88. L-Rhamnose exchange (EX_rmn_e)
   L-Rhamnose =>  (extracellular space)
   Rhea 34995, 34998; MetaNetX MNXR104042

89. Tetradecanoate (n-C14:0) exchange (EX_ttdca_e)
   Tetradecanoate (n-C14:0) =>  (extracellular space)
   MetaNetX MNXR99092

90. Glycolate exchange (EX_glyclt_e)
   Glycolate =>  (extracellular space)
   Rhea 29448, 29450; MetaNetX MNXR100333

91. D-Glucose 6-phosphate exchange (EX_g6p_e)
   D-Glucose 6-phosphate =>  (extracellular space)
   MetaNetX MNXR99915

92. 2-Dehydro-3-deoxy-D-gluconate exchange (EX_2ddglcn_e)
   2-Dehydro-3-deoxy-D-gluconate =>  (extracellular space)
   MetaNetX MNXR138208

93. S-Methyl-L-methionine exchange (EX_mmet_e)
   S-Methyl-L-methionine =>  (extracellular space)
   MetaNetX MNXR101659

94. D-Galactarate exchange (EX_galct__D_e)
   D-Galactarate =>  (extracellular space)
   Rhea 28478, 28480; MetaNetX MNXR99963

95. L-Idonate exchange (EX_idon__L_e)
   L-Idonate =>  (extracellular space)
   MetaNetX MNXR100804

96. Indole exchange (EX_indole_e)
   Indole =>  (extracellular space)
   MetaNetX MNXR100836

97. 3-hydroxycinnamic acid exchange (EX_3hcinnm_e)
   3-hydroxycinnamic acid =>  (extracellular space)
   MetaNetX MNXR100571

98. Acetoacetate exchange (EX_acac_e)
   Acetoacetate =>  (extracellular space)
   Rhea 29753, 29752; MetaNetX MNXR95208

99. N-Acetyl-D-mannosamine exchange (EX_acmana_e)
   N-Acetyl-D-mannosamine =>  (extracellular space)
   MetaNetX MNXR95277

100. D-Galacturonate exchange (EX_galur_e)
   D-Galacturonate =>  (extracellular space)
   MetaNetX MNXR100021

101. Adenosine exchange (EX_adn_e)
   Adenosine =>  (extracellular space)
   MetaNetX MNXR95460

102. Inosine exchange (EX_ins_e)
   Inosine =>  (extracellular space)
   MetaNetX MNXR100849

103. Mg exchange (EX_mg2_e)
   Magnesium =>  (extracellular space)
   Rhea 29827, 29828; MetaNetX MNXR101507

104. Glycerol 3-phosphate exchange (EX_glyc3p_e)
   Glycerol 3-phosphate =>  (extracellular space)
   Rhea 34969, 34967; MetaNetX MNXR100308

105. Butyrate (n-C4:0) exchange (EX_but_e)
   Butyrate (n-C4:0) =>  (extracellular space)
   MetaNetX MNXR96352

106. Lactose exchange (EX_lcts_e)
   Lactose =>  (extracellular space)
   MetaNetX MNXR101027

107. Octadecanoate (n-C18:0) exchange (EX_ocdca_e)
   Octadecanoate (n-C18:0) =>  (extracellular space)
   Rhea 39807, 39808; MetaNetX MNXR99109

108. Cob(I)alamin exchange (EX_cbl1_e)
   Cob(I)alamin =>  (extracellular space)
   Rhea 29722, 29720; MetaNetX MNXR123114

109. Nicotinate exchange (EX_nac_e)
   Nicotinate =>  (extracellular space)
   MetaNetX MNXR101808

110. Deoxyadenosine exchange (EX_dad_2_e)
   Deoxyadenosine =>  (extracellular space)
   MetaNetX MNXR97081

111. D-Serine exchange (EX_ser__D_e)
   D-Serine =>  (extracellular space)
   Rhea 29457, 29456; MetaNetX MNXR97799

112. D-Glucosamine 6-phosphate exchange (EX_gam6p_e)
   D-Glucosamine 6-phosphate =>  (extracellular space)
   MetaNetX MNXR100031

113. 1,5-Diaminopentane exchange (EX_15dap_e)
   1,5-Diaminopentane =>  (extracellular space)
   MetaNetX MNXR97147

114. Octadecenoate (n-C18:1) exchange (EX_ocdcea_e)
   Octadecenoate (n-C18:1) =>  (extracellular space)
   Rhea 33658, 33655; MetaNetX MNXR99110

115. Cyanate exchange (EX_cynt_e)
   Cyanate =>  (extracellular space)
   MetaNetX MNXR96963

116. D-Galactonate exchange (EX_galctn__D_e)
   D-Galactonate =>  (extracellular space)
   MetaNetX MNXR99961

117. Glycine betaine exchange (EX_glyb_e)
   Glycine betaine =>  (extracellular space)
   Rhea 28945, 28944; MetaNetX MNXR100317

118. Calcium exchange (EX_ca2_e), EC 3.6.3.8
   Calcium =>  (extracellular space)
   Rhea 29671, 29674; MetaNetX MNXR96436

119. Sulfite exchange (EX_so3_e)
   Sulfite =>  (extracellular space)
   MetaNetX MNXR104460

120. L-Ascorbate exchange (EX_ascb__L_e)
   L-Ascorbate =>  (extracellular space)
   MetaNetX MNXR138070

121. Beta-Alanine exchange (EX_ala_B_e)
   Beta-Alanine =>  (extracellular space)
   MetaNetX MNXR95682

122. Agmatine exchange (EX_agm_e)
   Agmatine =>  (extracellular space)
   MetaNetX MNXR95556

123. Myo-Inositol hexakisphosphate exchange (EX_minohp_e)
   Myo-Inositol hexakisphosphate =>  (extracellular space)
   MetaNetX MNXR101585

124. Phosphonate exchange (EX_ppt_e)
   Phosphonate =>  (extracellular space)
   MetaNetX MNXR103151

125. Hexanoate (n-C6:0) exchange (EX_hxa_e)
   Hexanoate (n-C6:0) =>  (extracellular space)
   MetaNetX MNXR100750

126. L-Lyxose exchange (EX_lyx__L_e)
   L-Lyxose =>  (extracellular space)
   MetaNetX MNXR101272

127. N-Acetylmuramate exchange (EX_acmum_e)
   N-Acetylmuramate =>  (extracellular space)
   MetaNetX MNXR95279

128. Decanoate (n-C10:0) exchange (EX_dca_e)
   Decanoate (n-C10:0) =>  (extracellular space)
   MetaNetX MNXR97181

129. D-Allose exchange (EX_all__D_e)
   D-Allose =>  (extracellular space)
   MetaNetX MNXR95776

130. Octanoate (n-C8:0) exchange (EX_octa_e)
   Octanoate (n-C8:0) =>  (extracellular space)
   Rhea 29761, 29762; MetaNetX MNXR99126

131. Phosphonate hydrogenase (periplasm) (PPTHpp)
   H2O + Phosphonate => Hydrogen + Phosphate  (periplasm)
   Genes: phoA
   Rhea 29453, 29454; MetaNetX MNXR103149

132. L-Xylulose exchange (EX_xylu__L_e)
   L-Xylulose =>  (extracellular space)
   MetaNetX MNXR138931

133. GDP exchange (EX_gdp_e)
   GDP =>  (extracellular space)
   MetaNetX MNXR100096

134. GTP exchange (EX_gtp_e)
   GTP =>  (extracellular space)
   MetaNetX MNXR100462

135. Trimethylamine exchange (EX_tma_e)
   Trimethylamine =>  (extracellular space)
   MetaNetX MNXR104884

136. D-Fructuronate exchange (EX_fruur_e)
   D-Fructuronate =>  (extracellular space)
   MetaNetX MNXR99659

137. Maltotriose exchange (EX_malttr_e)
   Maltotriose =>  (extracellular space)
   MetaNetX MNXR101359

138. Cobinamide exchange (EX_cbi_e)
   Cobinamide =>  (extracellular space)
   Rhea 29695, 29697; MetaNetX MNXR124011

139. Aerobactin exchange (EX_arbtn_fe3_e)
   Aerobactin =>  (extracellular space)
   MetaNetX MNXR142930

140. Coprogen exchange (EX_cpgn_e)
   Coprogen =>  (extracellular space)
   MetaNetX MNXR142942

141. EX ch4 LPAREN e RPAREN (EX_ch4_e)
   Methane =>  (extracellular space)
   MetaNetX MNXR96664

142. Adenosylcobalamin exchange (EX_adocbl_e)
   Adenosylcobalamin =>  (extracellular space)
   MetaNetX MNXR96480

143. Propionate exchange (EX_ppa_e)
   Propionate (n-C3:0) =>  (extracellular space)
   MetaNetX MNXR103094

144. Ni2+ exchange (EX_ni2_e)
   Nickel =>  (extracellular space)
   Rhea 29833, 29831; MetaNetX MNXR101958

145. Nitric oxide exchange (EX_no_e)
   Nitric oxide =>  (extracellular space)
   MetaNetX MNXR101998

146. Exchange of Flavin adenine dinucleotide oxidized (EX_fad_e)
   Flavin adenine dinucleotide oxidized =>  (extracellular space)
   MetaNetX MNXR99217

147. Methanol exchange (EX_meoh_e)
   Methanol =>  (extracellular space)
   Rhea 34873, 34872; MetaNetX MNXR101464

148. Fe(III)dicitrate exchange (EX_fe3dcit_e)
   Fe(III)dicitrate =>  (extracellular space)
   MetaNetX MNXR142958

149. Fe(III)hydroxamate exchange (EX_fe3hox_e)
   Fe(III)hydroxamate =>  (extracellular space)
   MetaNetX MNXR142961

150. Ferrichrome exchange (EX_fecrm_e)
   Ferrichrome =>  (extracellular space)
   MetaNetX MNXR123118

151. Fe-enterobactin exchange (EX_feenter_e)
   Fe-enterobactin =>  (extracellular space)
   MetaNetX MNXR142965

152. Ferroxamine exchange (EX_feoxam_e)
   Generic ferrioxamine-Fe-III =>  (extracellular space)
   MetaNetX MNXR99567

153. 3'-AMP exchange (EX_3amp_e)
   3 AMP =>  (extracellular space)
   MetaNetX MNXR94857

154. 3'-GMP exchange (EX_3gmp_e)
   Guanosine 3 phosphate =>  (extracellular space)
   MetaNetX MNXR94868

155. 3'-UMP exchange (EX_3ump_e)
   3 UMP =>  (extracellular space)
   MetaNetX MNXR94983

156. Cu2+ exchange (EX_cu2_e)
   Copper =>  (extracellular space)
   Rhea 28705, 28706; MetaNetX MNXR96951

157. (R)-Glycerate exchange (EX_glyc__R_e)
   (R)-Glycerate =>  (extracellular space)
   MetaNetX MNXR100323

158. (enterobacterial common antigen)x4 core oligosaccharide lipid A exchange (EX_eca4colipa_e)
   (enterobacterial common antigen)x4 core oligosaccharide lipid A =>  (extracellular space)
   MetaNetX MNXR97872

159. D-Malate exchange (EX_mal__D_e)
   D-Malate =>  (extracellular space)
   MetaNetX MNXR101341

160. Selenate exchange (EX_sel_e)
   Selenate =>  (extracellular space)
   Rhea 34889, 34887; MetaNetX MNXR104327

161. Hg2+ exchange (EX_hg2_e)
   Mercury charged 2 =>  (extracellular space)
   Rhea 32815, 32817; MetaNetX MNXR100625

162. Co2+ exchange (EX_cobalt2_e)
   Co2+ =>  (extracellular space)
   Rhea 28579, 28580; MetaNetX MNXR96821

163. Protoheme exchange (EX_pheme_e)
   Protoheme =>  (extracellular space)
   MetaNetX MNXR102625

164. Methanesulfonate exchange (EX_mso3_e)
   Methanesulfonate =>  (extracellular space)
   MetaNetX MNXR101742

165. 2',3'-Cyclic AMP exchange (EX_23camp_e)
   2',3'-Cyclic AMP =>  (extracellular space)
   MetaNetX MNXR94718

166. 2',3'-Cyclic GMP exchange (EX_23cgmp_e)
   2',3'-Cyclic GMP =>  (extracellular space)
   MetaNetX MNXR94721

167. 2',3'-Cyclic UMP exchange (EX_23cump_e)
   2',3'-Cyclic UMP =>  (extracellular space)
   MetaNetX MNXR94726

168. Sulfoacetate exchange (EX_sulfac_e)
   Sulfoacetate =>  (extracellular space)
   MetaNetX MNXR104646

169. Butanesulfonate exchange (EX_butso3_e)
   Butanesulfonate =>  (extracellular space)
   MetaNetX MNXR96351

170. Ethanesulfonate exchange (EX_ethso3_e)
   Ethanesulfonate =>  (extracellular space)
   MetaNetX MNXR97978

171. Tyramine exchange (EX_tym_e)
   Tyramine =>  (extracellular space)
   MetaNetX MNXR104985

172. IMP exchange (EX_imp_e)
   IMP =>  (extracellular space)
   MetaNetX MNXR100831

173. Glutaredoxin reductase (GRXR), EC 1.8.4.2
   Glutaredoxin (oxidized) + 2 Reduced glutathione => Glutaredoxin (reduced) + Oxidized glutathione  (cytosol)
   Genes: grxB or grxC or grxD or grxA
   MetaNetX MNXR100431

174. Fe(III)hydoxamate, unloaded exchange (EX_fe3hox_un_e)
   Fe(III)hydoxamate, unloaded =>  (extracellular space)
   MetaNetX MNXR142962